A KEGG organism pathway
Organism: Brucella abortus A13334 (Prokaryotes > Bacteria > Alphaproteobacteria > Brucella)
Derived from the reference map by orthology, which does not show that the pathway is active here.

[Genes]
  BAA13334_03562: tRNA-Met [K14230]
  BAA13334_03577: tRNA-Met [K14230]
  BAA13334_03587: tRNA-Met [K14230]
  BAA13334_03697: tRNA-Met [K14230]
  BAA13334_03817: tRNA-Met [K14230]
  BAA13334_I00578: molecular chaperone DnaK [K04043]
  BAA13334_II00518: chaperonin GroEL [K04077; EC 5.6.1.7]
  BAA13334_I00803: cation transporter ChaC [K07232; EC 4.3.2.7]

Name of this pathway: Integrated stress response (ISR) signaling pathway - Brucella abortus A13334
KEGG pathway baa04156
Class: Cellular Processes > Cell growth and death
